# Cardiolipin Biosynthesis CL(i-12:0/i-18:0/a-17:0/i-12:0)[rac] (SMP0523072)

Organism: Mus musculus
Category: Metabolite Pathway / Metabolic

## Summary
Cardiolipin (CL) is an important component of the inner mitochondrial membrane where it constitutes about 20% of the total lipid composition. It is essential for the optimal function of numerous enzymes that are involved in mitochondrial energy metabolism (Wikipedia). Cardiolipin biosynthesis occurs mainly in the mitochondria, but there also exists an alternative synthesis route for CDP-diacylglycerol that takes place in the endoplasmic reticulum. This second route may supplement this pathway. All membrane-localized enzymes are coloured dark green in the image. First, dihydroxyacetone phosphate (or glycerone phosphate) from glycolysis is used by the cytosolic enzyme glycerol-3-phosphate dehydrogenase [NAD(+)] to synthesize sn-glycerol 3-phosphate. Second, the mitochondrial outer membrane enzyme glycerol-3-phosphate acyltransferase esterifies an acyl-group to the sn-1 position of sn-glycerol 3-phosphate to form 1-acyl-sn-glycerol 3-phosphate (lysophosphatidic acid or LPA). Third, the enzyme 1-acyl-sn-glycerol-3-phosphate acyltransferase converts LPA into phosphatidic acid (PA or 1,2-diacyl-sn-glycerol 3-phosphate) by esterifying an acyl-group to the sn-2 position of the glycerol backbone. PA is then transferred to the inner mitochondrial membrane to continue cardiolipin synthesis. Fourth, magnesium-dependent phosphatidate cytidylyltransferase catalyzes the conversion of PA into CDP-diacylglycerol. Fifth, CDP-diacylglycerol--glycerol-3-phosphate 3-phosphatidyltransferase synthesizes phosphatidylglycerophosphate (PGP). Sixth, phosphatidylglycerophosphatase and protein-tyrosine phosphatase dephosphorylates PGP to form phosphatidylglycerol (PG). Last, cardiolipin synthase catalyzes the synthesis of cardiolipin by transferring a phosphatidyl group from a second CDP-diacylglycerol to PG. It requires a divalent metal cation cofactor.

## References
PMID 3027100, PMID 3755721, PMID 3015943, PMID 1721057, PMID 16682971, PMID 16141072